Other Amino Acid Metabolism in an organism or community that the file does not name
Subsystem of SRR9220051.asm1 (Gibbons-Lab/2021_microbiome_course_data), a genome-scale metabolic model of an organism or community that the file does not name. It holds 3 reactions and 3 genes.
The model file names no subsystems; reactions are grouped by the subsystem or pathway that their identifiers have in BiGG, VMH, KEGG or MetaCyc, so a group may be only a fragment of its pathway.

- Acetamide + H2O => Acetate + Ammonium in the cytosol. Amidase (EC 3.5.1.4), encoded by k141_188_4. Rhea 45048, 45049; KEGG R00321; MetaNetX MNXR95815.
- Choline + NAD+ => Betaine aldehyde + H+ + NADH in the cytosol. Choline dehydrogenase (EC 1.1.1.1), encoded by k141_114_14 or k141_227_11. Rhea 33051, 33052; KEGG R08557; MetaNetX MNXR96697.
- H+ + Ammonium hydroxide <=> H2O + Ammonium in the cytosol. NH4OH dissociation, no gene assigned. MetaNetX MNXR101949.